reduced_model_CF_ZeLa_P6_Bio144 (LewisLabUCSD/iCHO3K): VALINE, LEUCINE, AND ISOLEUCINE METABOLISM
Organism: an organism or community that the file does not name
21 reactions and 37 genes.

- h2o + trans-2-methylbut-2-enoyl-coa <=> (s)-3-hydroxy-2-methylbutyryl-coa in the mitochondrion. 2-Methylprop-2-enoyl-CoA (2-Methylbut-2-enoyl-CoA), mitochondrial (EC 4.2.1.17), encoded by Echs1 or (Hadha and Hadhb) or Ehhadh.
- nicotinamide adenine dinucleotide + (s)-3-hydroxy-2-methylbutyryl-coa <=> proton + nicotinamide adenine dinucleotide - reduced + 2-methyl-3-acetoacetyl-coa in the mitochondrion. 3-hydroxyacyl-CoA dehydrogenase (2-Methylacetoacetyl-CoA), mitochondrial (EC 1.1.1.178, 1.1.1.35), encoded by Hsd17b10 or Ehhadh or Hadh.
- coenzyme a + 2-methyl-3-acetoacetyl-coa <=> acetyl-coa + propanoyl-coa in the mitochondrion. acetyl-CoA C-acetyltransferase, mitochondrial (EC 2.3.1.16, 2.3.1.9), encoded by Acat1.
- atp c10h12n5o13p3 + bicarbonate + propanoyl-coa => proton + adp c10h12n5o10p2 + phosphate + (s)-methylmalonyl-coa(5-) in the mitochondrion. Propionyl-CoA carboxylase, mitochondrial (EC 6.4.1.3), encoded by Pccb and Pcca.
- proton + (s)-methylmalonyl-coa(5-) => co2 + propanoyl-coa in the mitochondrion. Methylmalonyl-CoA decarboxylase, mitochondrial (EC 4.1.1.41, 4.1.1.9), encoded by Mlycd.
- (r)-methylmalonyl-coa(5-) <=> (s)-methylmalonyl-coa(5-) in the mitochondrion. methylmalonyl-CoA epimerase/racemase (EC 5.1.99.1), encoded by Mcee.
- h2o + (s)-methylmalonyl-coa(5-) => coenzyme a + proton + methylmalonate in the mitochondrion. (S)-Methylmalonyl-CoA hydrolase (EC 3.1.2.17), encoded by Acsf3 or Acsf2.
- h2o + nicotinamide adenine dinucleotide + 2-methyl-3-oxopropanoate <=> 2 proton + nicotinamide adenine dinucleotide - reduced + methylmalonate in the mitochondrion. (S)-Methylmalonate semialdehyde:NAD+ oxidoreductase, mitochondrial (EC 1.2.1.3), encoded by Aldh7a1 or Aldh2 or LOC100757658 or Aldh9a1 or Aldh1b1.
- 2-oxoglutarate + l-leucine <=> l-glutamate(1-) + 4-methyl-2-oxopentanoate in the cytosol. leucine transaminase (EC 2.6.1.42, 2.6.1.6, 2.6.1.67), encoded by Bcat1.
- succinyl-coa + acetoacetate <=> succinate + acetoacetyl-coa in the mitochondrion. 3-oxoacid CoA-transferase (EC 2.8.3.5), encoded by Oxct1 or LOC100771204 or LOC100772647 or LOC113833845.
- coenzyme a + nicotinamide adenine dinucleotide + 4-methyl-2-oxopentanoate => nicotinamide adenine dinucleotide - reduced + co2 + isovaleryl-coa in the mitochondrion. 2-oxoisovalerate dehydrogenase (acylating; 4-methyl-2-oxopentaoate), mitochondrial (EC 1.2.1, 1.2.1.25), encoded by (LOC100759869 and Bckdhb and Bckdha and Dld) or (Bckdha and Bckdhb and LOC100759869 and LOC100774281).
- flavin adenine dinucleotide oxidized + isovaleryl-coa => flavin adenine dinucleotide reduced + 3-methylbut-2-enoyl-coa in the mitochondrion. acyl-CoA dehydrogenase (isovaleryl-CoA), mitochondrial (EC 1.3.8.4, 1.3.8.7, 1.3.99.10), encoded by Ivd.
- atp c10h12n5o13p3 + bicarbonate + 3-methylbut-2-enoyl-coa => proton + adp c10h12n5o10p2 + phosphate + 3-methylglutaconyl-coa in the mitochondrion. methylcrotonoyl-CoA carboxylase, mitochondrial (EC 6.4.1.4), encoded by Mccc1 and Mccc2.
- h2o + 3-methylglutaconyl-coa <=> hydroxymethylglutaryl coa c27h39n7o20p3s in the mitochondrion. methylglutaconyl-CoA hydratase (reversible), mitochondrial (EC 4.2.1.18), encoded by Auh.
- ubiquinone-10 + isovaleryl-coa <=> ubiquinol-10 + 3-methylbut-2-enoyl-coa in the mitochondrion. 3-Methylbutanoyl Coenzyme A: (Acceptor) 2, 3-Oxidoreductase Valine, Leucine And Isoleucine Degradation, encoded by Acadm or Ivd.
- ubiquinone-10 + isobutyryl-coa => ubiquinol-10 + 2-methylprop-2-enoyl-coa in the mitochondrion. 2-Methylpropanoyl Coenzyme A:Oxygen 2, 3-Oxidoreductase Valine, Leucine And Isoleucine Degradation, encoded by Acads.
- h2o + 2-methylprop-2-enoyl-coa <=> (s)-3-hydroxyisobutyryl-coa in the mitochondrion. 3-hydroxyacyl-CoA dehydratase (3-hydroxyisobutyryl-CoA) (mitochondria) (EC 4.2.1.17), encoded by Echs1 or (Hadha and Hadhb) or Ehhadh.
- h2o + (s)-3-hydroxyisobutyryl-coa => coenzyme a + proton + 3-hydroxy-2-methylpropanoate in the mitochondrion. 3-hydroxyisobutyryl-CoA hydrolase, mitochondrial (EC 3.1.2.4), encoded by Hibch.
- nicotinamide adenine dinucleotide + 3-hydroxy-2-methylpropanoate <=> proton + nicotinamide adenine dinucleotide - reduced + 2-methyl-3-oxopropanoate in the mitochondrion. 3-hydroxyisobutyrate dehydrogenase, mitochondrial (EC 1.1.1.31), encoded by Hibadh.
- coenzyme a + nicotinamide adenine dinucleotide + 2-methyl-3-oxopropanoate => proton + nicotinamide adenine dinucleotide - reduced + (r)-methylmalonyl-coa(5-) in the mitochondrion. malonate-semialdehyde dehydrogenase (acetylating), mitochondrial (EC 1.2.1.18), encoded by Aldh6a1.
- h2o + 2-methylprop-2-enoyl-coa => 3-hydroxyisobutyryl coenzyme a in the mitochondrion. (S)-3-Hydroxyisobutyryl Coenzyme A Hydro-Lyase Valine, Leucine And Isoleucine Degradation, encoded by Hadha and Ehhadh and Echs1.

Genes: Hibch, Acat1, Ivd, Echs1, Hadha, Hadhb, Ehhadh, Hsd17b10, Hadh, Hibadh, Bcat1, Mccc1, Mccc2, Auh, Mlycd, Mcee, Aldh6a1, Oxct1, LOC100771204, LOC100772647, LOC113833845, LOC100759869, Bckdhb, Bckdha, Dld, LOC100774281, Pccb, Pcca, Acads, Acsf3, Acsf2, Aldh7a1, Aldh2, LOC100757658, Aldh9a1, Aldh1b1, Acadm